A KEGG organism pathway
Organism: Temnothorax longispinosus (Eukaryotes > Animals > Insects > Hymenoptera)
Genes are placed on KEGG's reference pathway by orthology. The organism may not use every step.
Only part of this genome's gene assignments is listed here. (part 3 of 8)

Reaction sequence 30
1) Glycine + Lipoylprotein <=> [Protein]-S8-aminomethyldihydrolipoyllysine + CO2 (R03425, EC 1.4.4.2). Catalysed by glycine cleavage system P protein (glycine dehydrogenase): 139815713.
2) [Protein]-S8-aminomethyldihydrolipoyllysine + Tetrahydrofolate <=> Dihydrolipoylprotein + 5,10-Methylenetetrahydrofolate + Ammonia (R04125, EC 2.1.2.10). Catalysed by glycine cleavage system T protein (aminomethyltransferase): 139822952.
3) Dihydrolipoylprotein <=> Lipoylprotein. Dihydrolipoylprotein + NAD+ <=> Lipoylprotein + NADH + H+ (R03815, EC 1.8.1.4). Catalysed by dihydrolipoyl dehydrogenase: 139811289.
4) From the substrate of step 2: Glycine + Tetrahydrofolate <=> Ammonia + 5,10-Methylenetetrahydrofolate. Glycine + Tetrahydrofolate + NAD+ <=> 5,10-Methylenetetrahydrofolate + Ammonia + CO2 + NADH + H+ (R01221, EC 1.4.1.27). Catalysed by glycine cleavage system P protein (glycine dehydrogenase): 139815713; dihydrolipoyl dehydrogenase: 139811289; glycine cleavage system T protein (aminomethyltransferase): 139822952; glycine cleavage system H protein: Ppl (139814249).

Reaction sequence 31
1) D-Galactose <=> alpha-D-Galactose (R10619, EC 5.1.3.3). Catalysed by aldose 1-epimerase: 139816373.
2) alpha-D-Galactose <=> alpha-D-Galactose 1-phosphate. ATP + alpha-D-Galactose <=> ADP + alpha-D-Galactose 1-phosphate (R01092, EC 2.7.1.6). Catalysed by galactokinase: 139816748.
3) alpha-D-Galactose 1-phosphate + UDP-glucose <=> UDP-alpha-D-galactose + D-Glucose 1-phosphate. UDP-glucose + alpha-D-Galactose 1-phosphate <=> D-Glucose 1-phosphate + UDP-alpha-D-galactose (R00955, EC 2.7.7.12). Catalysed by UDPglucose--hexose-1-phosphate uridylyltransferase: Galt (139809955).
4) UDP-alpha-D-galactose <=> UDP-glucose. UDP-glucose <=> UDP-alpha-D-galactose (R00291, EC 5.1.3.2). Catalysed by UDP-glucose 4-epimerase: 139813439, Gale (139819946).

Reaction sequence 32
1) Acetyl-CoA <=> Malonyl-CoA. ATP + Acetyl-CoA + HCO3- <=> ADP + Orthophosphate + Malonyl-CoA (R00742, EC 6.4.1.2). Catalysed by acetyl-CoA carboxylase / biotin carboxylase 1: Acc (139812146).
2) Malonyl-CoA <=> Malonyl-[acyl-carrier protein]. Malonyl-CoA + Acyl-carrier protein <=> CoA + Malonyl-[acyl-carrier protein] (R01626, EC 2.3.1.39, 2.3.1.85). Catalysed by [acyl-carrier-protein] S-malonyltransferase: Beg (139820741); fatty acid synthase, animal type: Fasn1, 139815794, 139815834, 139816554, 139821852.
3) From the substrate of step 1: Acetyl-CoA <=> Acetyl-[acyl-carrier protein]. Acetyl-CoA + Acyl-carrier protein <=> CoA + Acetyl-[acyl-carrier protein] (R01624, EC 2.3.1.85). Catalysed by fatty acid synthase, animal type: Fasn1, 139815794, 139815834, 139816554, 139821852.
4) Acetyl-[acyl-carrier protein] + Malonyl-[acyl-carrier protein] <=> Acetoacetyl-[acp]. Reaction R04355 (Fasn1, 139815794, 139815834, 139816554, 139821852, 139817295), as in step 1 of reaction sequence 1.

Reaction sequence 33
1) sn-Glycerol 3-phosphate <=> 1-Acyl-sn-glycerol 3-phosphate. sn-Glycerol 3-phosphate + Acyl-CoA <=> 1-Acyl-sn-glycerol 3-phosphate + CoA (R00851, EC 2.3.1.15). Catalysed by glycerol-3-phosphate O-acyltransferase 1/2: Mino (139807937).
2) 1-Acyl-sn-glycerol 3-phosphate <=> Phosphatidate. Phosphatidate + CoA <=> 1-Acyl-sn-glycerol 3-phosphate + Acyl-CoA (R02241, EC 2.3.1.51). Catalysed by lysophosphatidate acyltransferase: Agpat1 (139825135); lysocardiolipin and lysophospholipid acyltransferase: 139814795; lysophospholipid acyltransferase 1/2: Oys (139825251); lysophosphatidic acid acyltransferase / lysophosphatidylinositol acyltransferase: 139821732.
3) Phosphatidate <=> 1,2-Diacyl-sn-glycerol. Phosphatidate + H2O <=> 1,2-Diacyl-sn-glycerol + Orthophosphate (R02239, EC 3.1.3.4). Catalysed by phospholipid phosphatase: 139810662, Wun (139822835); phosphatidate phosphatase LPIN: Lpin (139821125).
4) 1,2-Diacyl-sn-glycerol <=> Triacylglycerol. Triacylglycerol + CoA <=> 1,2-Diacyl-sn-glycerol + Acyl-CoA (R02251, EC 2.3.1.20). Catalysed by diacylglycerol O-acyltransferase 1: Mdy (139812695).

Reaction sequence 34
1) D-Fructose 6-phosphate <=> D-Glucosamine 6-phosphate. L-Glutamine + D-Fructose 6-phosphate <=> L-Glutamate + D-Glucosamine 6-phosphate (R00768, EC 2.6.1.16). Catalysed by glutamine---fructose-6-phosphate transaminase (isomerizing): 139820102.
2) D-Glucosamine 6-phosphate <=> N-Acetyl-D-glucosamine 6-phosphate. Acetyl-CoA + D-Glucosamine 6-phosphate <=> CoA + N-Acetyl-D-glucosamine 6-phosphate (R02058, EC 2.3.1.4). Catalysed by glucosamine-phosphate N-acetyltransferase: Gnpnat (139813828).
3) N-Acetyl-D-glucosamine 6-phosphate <=> N-Acetyl-alpha-D-glucosamine 1-phosphate (R08193, EC 5.4.2.3). Catalysed by phosphoacetylglucosamine mutase: Nst (139819497).
4) N-Acetyl-alpha-D-glucosamine 1-phosphate <=> UDP-N-acetyl-alpha-D-glucosamine. UTP + N-Acetyl-alpha-D-glucosamine 1-phosphate <=> Diphosphate + UDP-N-acetyl-alpha-D-glucosamine (R00416, EC 2.7.7.23). Catalysed by UDP-N-acetylglucosamine/UDP-N-acetylgalactosamine diphosphorylase: Mmy (139809032).

Reaction sequence 35
1) 3-Phospho-D-glycerate <=> 3-Phosphonooxypyruvate. 3-Phospho-D-glycerate + NAD+ <=> 3-Phosphonooxypyruvate + NADH + H+ (R01513, EC 1.1.1.95). Catalysed by D-3-phosphoglycerate dehydrogenase / 2-oxoglutarate reductase: 139816894.
2) 3-Phosphonooxypyruvate <=> O-Phospho-L-serine. O-Phospho-L-serine + 2-Oxoglutarate <=> 3-Phosphonooxypyruvate + L-Glutamate (R04173, EC 2.6.1.52). Catalysed by phosphoserine aminotransferase: 139810822.
3) O-Phospho-L-serine <=> L-Serine. O-Phospho-L-serine + H2O <=> L-Serine + Orthophosphate (R00582, EC 3.1.3.3). Catalysed by phosphoserine phosphatase: Aay (139821515).

Reaction sequence 36
1) L-Glutamate <=> 4-Aminobutanoate. L-Glutamate <=> 4-Aminobutanoate + CO2 (R00261, EC 4.1.1.15). Catalysed by glutamate decarboxylase: Gad1 (139812558).
2) 4-Aminobutanoate <=> Succinate semialdehyde. 4-Aminobutanoate + 2-Oxoglutarate <=> Succinate semialdehyde + L-Glutamate (R01648, EC 2.6.1.19). Catalysed by 4-aminobutyrate aminotransferase / (S)-3-amino-2-methylpropionate transaminase: Gabat (139819724).
3) Succinate semialdehyde <=> Succinate. Succinate semialdehyde + NAD+ + H2O <=> Succinate + NADH + H+ (R00713, EC 1.2.1.24). Catalysed by succinate-semialdehyde dehydrogenase: Ssadh (139811297).

Reaction sequence 37
1) 1D-myo-Inositol 1,3,4-trisphosphate <=> 1D-myo-Inositol 1,3,4,6-tetrakisphosphate. ATP + 1D-myo-Inositol 1,3,4-trisphosphate <=> ADP + 1D-myo-Inositol 1,3,4,6-tetrakisphosphate (R03429, EC 2.7.1.159). Catalysed by inositol-1,3,4-trisphosphate 5/6-kinase / inositol-tetrakisphosphate 1-kinase: 139819062.
2) 1D-myo-Inositol 1,3,4,6-tetrakisphosphate <=> 1D-myo-Inositol 1,3,4,5,6-pentakisphosphate. ATP + 1D-myo-Inositol 1,3,4,6-tetrakisphosphate <=> ADP + 1D-myo-Inositol 1,3,4,5,6-pentakisphosphate (R03478, EC 2.7.1.140). Catalysed by inositol-polyphosphate multikinase: Ipk2 (139813906).
3) 1D-myo-Inositol 1,3,4,5,6-pentakisphosphate <=> Phytic acid. Phytic acid + ADP <=> 1D-myo-Inositol 1,3,4,5,6-pentakisphosphate + ATP (R05202, EC 2.7.1.158). Catalysed by inositol-pentakisphosphate 2-kinase: Ipk1 (139823775).

Reaction sequence 38
1) (Gal)2 (GlcA)1 (Xyl)1 (Ser)1 <=> (Gal)2 (GlcA)1 (GlcNAc)1 (Xyl)1 (Ser)1. UDP-N-acetyl-D-glucosamine + G00157 <=> UDP + G00162 (R05930, EC 2.4.1.223). Catalysed by alpha-1,4-N-acetylglucosaminyltransferase EXTL3: 139811706.
2) (Gal)2 (GlcA)1 (GlcNAc)1 (Xyl)1 (Ser)1 <=> (Gal)2 (GlcA)2 (GlcNAc)1 (Xyl)1 (Ser)1. UDP-D-glucuronate + G00162 <=> UDP + G00163 (R05935, EC 2.4.1.225). Catalysed by glucuronyl/N-acetylglucosaminyl transferase EXT1: Ttv (139808653); glucuronyl/N-acetylglucosaminyl transferase EXT2: Sotv (139810702).
3) (Gal)2 (GlcA)2 (GlcNAc)1 (Xyl)1 (Ser)1 <=> (Gal)2 (GlcA)2 (GlcNAc)2 (Xyl)1 (Ser)1. UDP-N-acetyl-D-glucosamine + G00163 <=> UDP + G00164 (R05936, EC 2.4.1.224). Catalysed by alpha-1,4-N-acetylglucosaminyltransferase EXTL3: 139811706.

Reaction sequence 39
1) L-Glutamate <=> L-Glutamyl 5-phosphate. ATP + L-Glutamate <=> ADP + L-Glutamyl 5-phosphate (R00239, EC 2.7.2.11). Catalysed by delta-1-pyrroline-5-carboxylate synthetase: P5cs (139825409).
2) L-Glutamyl 5-phosphate <=> L-Glutamate 5-semialdehyde. L-Glutamate 5-semialdehyde + Orthophosphate + NADP+ <=> L-Glutamyl 5-phosphate + NADPH + H+ (R03313, EC 1.2.1.41). Catalysed by delta-1-pyrroline-5-carboxylate synthetase: P5cs.
3) L-Glutamate 5-semialdehyde <=> (S)-1-Pyrroline-5-carboxylate. L-Glutamate 5-semialdehyde <=> (S)-1-Pyrroline-5-carboxylate + H2O (R03314). Non-enzymatic.
4) (S)-1-Pyrroline-5-carboxylate <=> L-Proline. L-Proline + NADP+ <=> (S)-1-Pyrroline-5-carboxylate + NADPH + H+ (R01251, EC 1.5.1.2). Catalysed by pyrroline-5-carboxylate reductase: 139818817, P5cr (139824672).

Reaction sequence 40
1) Triacylglycerol <=> 1,2-Diacyl-sn-glycerol. Triacylglycerol + H2O <=> 1,2-Diacyl-sn-glycerol + Fatty acid (R02250, EC 3.1.1.3). Catalysed by pancreatic triacylglycerol lipase: 139812039, 139812040; patatin-like phospholipase domain-containing protein 2: Bmm (139819493).
2) 1,2-Diacyl-sn-glycerol <=> 1-Acylglycerol. 1,2-Diacyl-sn-glycerol + H2O <=> 1-Acylglycerol + Fatty acid (R02687, EC 3.1.1.3). Catalysed by pancreatic triacylglycerol lipase: 139812039, 139812040; patatin-like phospholipase domain-containing protein 2: Bmm.
3) 1-Acylglycerol <=> Glycerol. 1-Acylglycerol + H2O <=> Glycerol + Fatty acid (R01351, EC 3.1.1.23). Catalysed by abhydrolase domain-containing protein 16A: 139813992.

Reaction sequence 41
1) alpha-D-Glucose <=> alpha-D-Glucose 6-phosphate. Reaction R01786 (Hex-a, 139820216), as in step 1 of reaction sequence 5.
2) alpha-D-Glucose 6-phosphate <=> D-Glucose 1-phosphate. D-Glucose 1-phosphate <=> alpha-D-Glucose 6-phosphate (R00959, EC 5.4.2.2). Catalysed by phosphoglucomutase: Pgm1 (139808455); phosphoglucomutase / phosphopentomutase: Pgm2a (139815359).
3) D-Glucose 1-phosphate <=> UDP-glucose. UTP + D-Glucose 1-phosphate <=> Diphosphate + UDP-glucose (R00289, EC 2.7.7.9). Catalysed by UTP--glucose-1-phosphate uridylyltransferase: Ugp (139817999).

Reaction sequence 42
1) Choline <=> Choline phosphate. ATP + Choline <=> ADP + Choline phosphate (R01021, EC 2.7.1.32). Catalysed by choline/ethanolamine kinase: 139812216.
2) Choline phosphate <=> CDP-choline. CTP + Choline phosphate <=> Diphosphate + CDP-choline (R01890, EC 2.7.7.15). Catalysed by choline-phosphate cytidylyltransferase: 139819315.
3) CDP-choline <=> Phosphatidylcholine. CDP-choline + 1,2-Diacyl-sn-glycerol <=> CMP + Phosphatidylcholine (R01321, EC 2.7.8.2). Catalysed by choline/ethanolamine phosphotransferase: Bbc (139807857).

Reaction sequence 43
1) Ethanolamine <=> Ethanolamine phosphate. ATP + Ethanolamine <=> ADP + Ethanolamine phosphate (R01468, EC 2.7.1.82). Catalysed by ethanolamine kinase: Eas (139823457); choline/ethanolamine kinase: 139812216.
2) Ethanolamine phosphate <=> CDP-ethanolamine. CTP + Ethanolamine phosphate <=> Diphosphate + CDP-ethanolamine (R02038, EC 2.7.7.14). Catalysed by ethanolamine-phosphate cytidylyltransferase: Pect (139814668).
3) CDP-ethanolamine <=> Phosphatidylethanolamine. CDP-ethanolamine + 1,2-Diacyl-sn-glycerol <=> CMP + Phosphatidylethanolamine (R02057, EC 2.7.8.1). Catalysed by ethanolaminephosphotransferase: 139819339; choline/ethanolamine phosphotransferase: Bbc.

Reaction sequence 44 (genes listed for only part of it)
1) D-Glucose 1-phosphate <=> UDP-glucose. Reaction R00289 (Ugp), as in step 3 of reaction sequence 41.
2) UDP-glucose <=> Amylose. UDP-glucose + Amylose <=> UDP + Amylose (R00292, EC 2.4.1.11). Catalysed by glycogen synthase: Glys (139812019); glycogenin: Gyg (139819908).
3) From the substrate of step 1: D-Glucose 1-phosphate <=> ADP-glucose. Reaction R00948.
4) ADP-glucose <=> Amylose. Reaction R02421.
5) Amylose <=> Starch (R02110, EC 2.4.1.18). Catalysed by 1,4-alpha-glucan branching enzyme: Agbe (139823757).

Reaction sequence 45
1) Octanoyl-[acp] <=> [Glycine cleavage system H]-N6-octanoyl-L-lysine. Octanoyl-[acp] + Glycine cleavage system H <=> [Glycine cleavage system H]-N6-octanoyl-L-lysine + Acyl-carrier protein (R12428, EC 2.3.1.181). Catalysed by lipoyl(octanoyl) transferase 2: Lipt2 (139822439).
2) [Glycine cleavage system H]-N6-octanoyl-L-lysine <=> Dihydrolipoylprotein. [Glycine cleavage system H]-N6-octanoyl-L-lysine + [Fe-S] cluster scaffold protein carrying a [4Fe-4S]2+ cluster + 2 S-Adenosyl-L-methionine + 2 Reduced [2Fe-2S] ferredoxin + 8 H+ <=> Dihydrolipoylprotein + [Fe-S] cluster scaffold protein + 2 Hydrogen sulfide + 4 Fe2+ + 2 L-Methionine + 2 5'-Deoxyadenosine + 2 Oxidized [2Fe-2S] ferredoxin (R12424, EC 2.8.1.8). Catalysed by lipoyl synthase: Las (139815025).
3) Dihydrolipoylprotein <=> Enzyme N6-(dihydrolipoyl)lysine. Dihydrolipoylprotein + Lipoyl-carrier protein E2 <=> Glycine cleavage system H + Enzyme N6-(dihydrolipoyl)lysine (R12432, EC 2.3.1.204). Catalysed by lipoyltransferase 1: Lipt1 (139809620).

Reaction sequence 46 (genes listed for only part of it)
1) L-Ornithine <=> L-Glutamate 5-semialdehyde. Reaction R00667.
2) L-Glutamate 5-semialdehyde <=> (S)-1-Pyrroline-5-carboxylate. L-Glutamate 5-semialdehyde <=> (S)-1-Pyrroline-5-carboxylate + H2O (R03314). Non-enzymatic.
3) (S)-1-Pyrroline-5-carboxylate <=> L-Proline. L-Proline + NAD+ <=> (S)-1-Pyrroline-5-carboxylate + NADH + H+ (R01248, EC 1.5.1.2). Catalysed by pyrroline-5-carboxylate reductase: 139818817, P5cr. Alternatively: Reaction R01251 (139818817, P5cr), as in step 4 of reaction sequence 39.
4) L-Proline <=> (S)-1-Pyrroline-5-carboxylate. L-Proline + Quinone <=> (S)-1-Pyrroline-5-carboxylate + Hydroquinone (R01253, EC 1.5.5.2). Catalysed by proline dehydrogenase: Slga (139819076).

Reaction sequence 47
1) 2,22,25-Trideoxyecdysone <=> 2,22-Dideoxyecdysone (R08133, EC 1.14.-.-). Catalysed by ecdysteroid 25-hydroxylase: Phtm (139813551).
2) 2,22-Dideoxyecdysone <=> 2-Deoxyecdysone. 2,22-Dideoxyecdysone + Oxygen + 2 Reduced adrenal ferredoxin + 2 H+ <=> 2-Deoxyecdysone + 2 Oxidized adrenal ferredoxin + H2O (R08134, EC 1.14.15.44). Catalysed by 3-dehydro-2,22-dideoxyecdysone 22-hydroxylase: Dib (139816605).
3) 2-Deoxyecdysone <=> Ecdysone (R08135, EC 1.14.-.-). Catalysed by ecdysteroid 2-hydroxylase: Sad (139819438).
4) Ecdysone <=> 20-Hydroxyecdysone. Ecdysone + Reduced acceptor + Oxygen <=> 20-Hydroxyecdysone + Acceptor + H2O (R02374, EC 1.14.99.22). Catalysed by ecdysone 20-monooxygenase: Shd (139821929).

Reaction sequence 48
1) D-Mannose <=> D-Mannose 6-phosphate. ATP + D-Mannose <=> ADP + D-Mannose 6-phosphate (R01326, EC 2.7.1.1). Catalysed by hexokinase: Hex-a, 139820216.
2) D-Mannose 6-phosphate <=> D-Mannose 1-phosphate (R01818, EC 5.4.2.8). Catalysed by phosphomannomutase: Pmm2 (139823123).
3) D-Mannose 1-phosphate <=> GDP-mannose. GTP + D-Mannose 1-phosphate <=> Diphosphate + GDP-mannose (R00885, EC 2.7.7.13). Catalysed by mannose-1-phosphate guanylyltransferase: Gmppb (139809034), Gmppa (139818441).

Reaction sequence 49 (genes listed for only part of it)
1) Dimethylallyl diphosphate + Isopentenyl diphosphate <=> Geranyl diphosphate. Dimethylallyl diphosphate + Isopentenyl diphosphate <=> Diphosphate + Geranyl diphosphate (R01658, EC 2.5.1.1). Catalysed by farnesyl diphosphate synthase: 139823306.
2) Geranyl diphosphate + Isopentenyl diphosphate <=> trans,trans-Farnesyl diphosphate. Geranyl diphosphate + Isopentenyl diphosphate <=> Diphosphate + trans,trans-Farnesyl diphosphate (R02003, EC 2.5.1.10). Catalysed by farnesyl diphosphate synthase: 139823306.
3) trans,trans-Farnesyl diphosphate + Isopentenyl diphosphate <=> Geranylgeranyl diphosphate. Reaction R02061.

Reaction sequence 50
1) L-Arginine <=> L-Ornithine. L-Arginine + H2O <=> L-Ornithine + Urea (R00551, EC 3.5.3.1). Catalysed by arginase: Arg (139808449).
2) L-Ornithine <=> Putrescine. L-Ornithine <=> Putrescine + CO2 (R00670, EC 4.1.1.17). Catalysed by ornithine decarboxylase: 139814770.

Reaction sequence 51
1) L-Glutamate <=> gamma-L-Glutamyl-L-cysteine. ATP + L-Glutamate + L-Cysteine <=> ADP + Orthophosphate + gamma-L-Glutamyl-L-cysteine (R00894, EC 6.3.2.2). Catalysed by glutamate---cysteine ligase catalytic subunit: Gclc (139808386); glutamate---cysteine ligase regulatory subunit: Gclm (139814510).
2) gamma-L-Glutamyl-L-cysteine <=> Glutathione. ATP + gamma-L-Glutamyl-L-cysteine + Glycine <=> ADP + Orthophosphate + Glutathione (R00497, EC 6.3.2.3). Catalysed by glutathione synthase: 139819377.

Reaction sequence 52
1) Sphingosine <=> Sphingosine 1-phosphate. Sphingosine + ATP <=> Sphingosine 1-phosphate + ADP (R01926, EC 2.7.1.91). Catalysed by sphingosine kinase: Sk2 (139809909).
2) Sphingosine 1-phosphate <=> Ethanolamine phosphate. Sphingosine 1-phosphate <=> Ethanolamine phosphate + Hexadecenal (R06516, EC 4.1.2.27). Catalysed by sphinganine-1-phosphate aldolase: Sply (139825370).

Reaction sequence 53
1) Starch <=> D-Glucose 1-phosphate. Starch + Orthophosphate <=> Amylose + D-Glucose 1-phosphate (R02111, EC 2.4.1.1). Catalysed by glycogen phosphorylase: Glyp (139824514); glycogen debranching enzyme: 139811785.
2) D-Glucose 1-phosphate <=> D-Glucose 6-phosphate (R08639, EC 5.4.2.2). Catalysed by phosphoglucomutase: Pgm1.

Reaction sequence 54
1) GDP-mannose <=> GDP-4-dehydro-6-deoxy-D-mannose. GDP-mannose <=> GDP-4-dehydro-6-deoxy-D-mannose + H2O (R00888, EC 4.2.1.47). Catalysed by GDPmannose 4,6-dehydratase: Gmd (139812544).
2) GDP-4-dehydro-6-deoxy-D-mannose <=> GDP-L-fucose. GDP-L-fucose + NADP+ <=> GDP-4-dehydro-6-deoxy-D-mannose + NADPH + H+ (R05692, EC 1.1.1.271). Catalysed by GDP-L-fucose synthase: Gmer (139816360).

Reaction sequence 55
1) Dolichyl phosphate <=> N-Acetyl-D-glucosaminyldiphosphodolichol. UDP-N-acetyl-alpha-D-glucosamine + Dolichyl phosphate <=> UMP + N-Acetyl-D-glucosaminyldiphosphodolichol (R05969, EC 2.7.8.15). Catalysed by UDP-N-acetylglucosamine--dolichyl-phosphate N-acetylglucosaminephosphotransferase: Alg7 (139818050).
2) N-Acetyl-D-glucosaminyldiphosphodolichol <=> N,N'-Chitobiosyldiphosphodolichol. UDP-N-acetyl-D-glucosamine + N-Acetyl-D-glucosaminyldiphosphodolichol <=> UDP + N,N'-Chitobiosyldiphosphodolichol (R05970, EC 2.4.1.141). Catalysed by beta-1,4-N-acetylglucosaminyltransferase: Alg13 (139810717).
3) N,N'-Chitobiosyldiphosphodolichol <=> (GlcNAc)2 (Man)1 (PP-Dol)1. GDP-D-mannose + N,N'-Chitobiosyldiphosphodolichol <=> GDP + G00003 (R05972, EC 2.4.1.142). Catalysed by beta-1,4-mannosyltransferase: 139823118.
4) (GlcNAc)2 (Man)1 (PP-Dol)1 <=> (GlcNAc)2 (Man)2 (PP-Dol)1. GDP-D-mannose + G00003 <=> GDP + G00004 (R05973, EC 2.4.1.132). Catalysed by alpha-1,3/alpha-1,6-mannosyltransferase: Alg2 (139812921).
5) (GlcNAc)2 (Man)2 (PP-Dol)1 <=> (GlcNAc)2 (Man)3 (PP-Dol)1. GDP-D-mannose + G00004 <=> GDP + G00005 (R06238, EC 2.4.1.257). Catalysed by alpha-1,3/alpha-1,6-mannosyltransferase: Alg2.
6) (GlcNAc)2 (Man)3 (PP-Dol)1 <=> (GlcNAc)2 (Man)4 (PP-Dol)1. G00005 + GDP-D-mannose <=> G10526 + GDP (R06127, EC 2.4.1.131). Catalysed by alpha-1,2-mannosyltransferase: Alg11 (139812382).
7) (GlcNAc)2 (Man)4 (PP-Dol)1 <=> (GlcNAc)2 (Man)5 (PP-Dol)1. G10526 + GDP-D-mannose <=> G00006 + GDP (R06128, EC 2.4.1.131). Catalysed by alpha-1,2-mannosyltransferase: Alg11.
8) (GlcNAc)2 (Man)5 (PP-Dol)1 <=> (GlcNAc)2 (Man)6 (PP-Dol)1. Dolichyl phosphate D-mannose + G00006 <=> Dolichyl phosphate + G10595 (R06258, EC 2.4.1.258). Catalysed by alpha-1,3-mannosyltransferase: Alg3 (139814536).
9) (GlcNAc)2 (Man)6 (PP-Dol)1 <=> (GlcNAc)2 (Man)7 (PP-Dol)1. Dolichyl phosphate D-mannose + G10595 <=> Dolichyl phosphate + G10596 (R06259, EC 2.4.1.259). Catalysed by alpha-1,2-mannosyltransferase: Alg9 (139819898).
10) (GlcNAc)2 (Man)7 (PP-Dol)1 <=> (GlcNAc)2 (Man)8 (PP-Dol)1. Dolichyl phosphate D-mannose + G10596 <=> Dolichyl phosphate + G10597 (R06260, EC 2.4.1.260). Catalysed by alpha-1,6-mannosyltransferase: Alg12 (139810646).
11) (GlcNAc)2 (Man)8 (PP-Dol)1 <=> (GlcNAc)2 (Man)9 (PP-Dol)1. Dolichyl phosphate D-mannose + G10597 <=> Dolichyl phosphate + G00007 (R06261, EC 2.4.1.261). Catalysed by alpha-1,2-mannosyltransferase: Alg9.
12) From the substrate of step 1: Dolichyl phosphate <=> Dolichyl beta-D-glucosyl phosphate. UDP-glucose + Dolichyl phosphate <=> UDP + Dolichyl beta-D-glucosyl phosphate (R01005, EC 2.4.1.117). Catalysed by dolichyl-phosphate beta-glucosyltransferase: Wol (139818416).
13) Dolichyl beta-D-glucosyl phosphate + (GlcNAc)2 (Man)9 (PP-Dol)1 <=> (Glc)1 (GlcNAc)2 (Man)9 (PP-Dol)1. Dolichyl D-glucosyl phosphate + G00007 <=> Dolichyl phosphate + G10598 (R06262, EC 2.4.1.267). Catalysed by alpha-1,3-glucosyltransferase: 139819082.
14) (Glc)1 (GlcNAc)2 (Man)9 (PP-Dol)1 <=> (Glc)2 (GlcNAc)2 (Man)9 (PP-Dol)1. Dolichyl D-glucosyl phosphate + G10598 <=> Dolichyl phosphate + G10599 (R06263, EC 2.4.1.265). Catalysed by alpha-1,3-glucosyltransferase: Xit (139819644).
15) (Glc)2 (GlcNAc)2 (Man)9 (PP-Dol)1 <=> (Glc)3 (GlcNAc)2 (Man)9 (PP-Dol)1. Dolichyl D-glucosyl phosphate + G10599 <=> Dolichyl phosphate + G00008 (R06264, EC 2.4.1.256). Catalysed by alpha-1,2-glucosyltransferase: Alg10 (139816343).

Reaction sequence 56 (genes listed for only part of it)
1) L-Lysine <=> N6-(L-1,3-Dicarboxypropyl)-L-lysine. N6-(L-1,3-Dicarboxypropyl)-L-lysine + NADP+ + H2O <=> L-Lysine + 2-Oxoglutarate + NADPH + H+ (R00716, EC 1.5.1.8). Catalysed by alpha-aminoadipic semialdehyde synthase: Lkrsdh (139811247).
2) N6-(L-1,3-Dicarboxypropyl)-L-lysine <=> L-2-Aminoadipate 6-semialdehyde. N6-(L-1,3-Dicarboxypropyl)-L-lysine + NAD+ + H2O <=> L-Glutamate + L-2-Aminoadipate 6-semialdehyde + NADH + H+ (R02313, EC 1.5.1.9). Catalysed by alpha-aminoadipic semialdehyde synthase: Lkrsdh.
3) L-2-Aminoadipate 6-semialdehyde <=> L-2-Aminoadipate. L-2-Aminoadipate 6-semialdehyde + NAD+ + H2O <=> L-2-Aminoadipate + NADH + H+ (R03102, EC 1.2.1.31). Catalysed by aldehyde dehydrogenase family 7 member A1: Aldh7a1 (139825289). Alternatively: L-2-Aminoadipate 6-semialdehyde + NADP+ + H2O <=> L-2-Aminoadipate + NADPH + H+ (R03103, EC 1.2.1.31). Catalysed by aldehyde dehydrogenase family 7 member A1: Aldh7a1.
4) L-2-Aminoadipate <=> 2-Oxoadipate. L-2-Aminoadipate + 2-Oxoglutarate <=> 2-Oxoadipate + L-Glutamate (R01939, EC 2.6.1.39). Catalysed by kynurenine/2-aminoadipate aminotransferase: 139808343.
5) 2-Oxoadipate + Enzyme N6-(lipoyl)lysine => [Dihydrolipoyllysine-residue succinyltransferase] S-glutaryldihydrolipoyllysine. 2-Oxoadipate + Enzyme N6-(lipoyl)lysine <=> [Dihydrolipoyllysine-residue succinyltransferase] S-glutaryldihydrolipoyllysine + CO2 (R01940, EC 1.2.4.-). Catalysed by 2-oxoadipate dehydrogenase E1 component: 139808365. Alternatively: 2-Oxoadipate + Thiamin diphosphate <=> 4-Carboxy-1-hydroxybutyryl-ThPP + CO2 (R13166, EC 1.2.4.-). Catalysed by 2-oxoadipate dehydrogenase E1 component: 139808365. Then: 4-Carboxy-1-hydroxybutyryl-ThPP + Enzyme N6-(lipoyl)lysine <=> [Dihydrolipoyllysine-residue succinyltransferase] S-glutaryldihydrolipoyllysine + Thiamin diphosphate (R13167, EC 1.2.4.-). Catalysed by 2-oxoadipate dehydrogenase E1 component: 139808365.
6) [Dihydrolipoyllysine-residue succinyltransferase] S-glutaryldihydrolipoyllysine => Glutaryl-CoA. Glutaryl-CoA + Enzyme N6-(dihydrolipoyl)lysine <=> CoA + [Dihydrolipoyllysine-residue succinyltransferase] S-glutaryldihydrolipoyllysine (R02571, EC 2.3.1.61). Catalysed by 2-oxoglutarate dehydrogenase E2 component (dihydrolipoamide succinyltransferase): 139812603.
Alternative to steps 5-6: 2-Oxoadipate <=> Glutaryl-CoA. 2-Oxoadipate + CoA + NAD+ <=> Glutaryl-CoA + CO2 + NADH + H+ (R01933, EC 1.2.1.-). Catalysed by dihydrolipoyl dehydrogenase: 139811289; 2-oxoglutarate dehydrogenase E2 component (dihydrolipoamide succinyltransferase): 139812603; 2-oxoadipate dehydrogenase E1 component: 139808365.
7) New starting compound: Enzyme N6-(dihydrolipoyl)lysine <=> Enzyme N6-(lipoyl)lysine. Reaction R07618 (139811289), as in step 4 of reaction sequence 7.
8) From the product of step 6: Glutaryl-CoA <=> Crotonoyl-CoA. Glutaryl-CoA + Electron-transferring flavoprotein <=> Crotonoyl-CoA + Reduced electron-transferring flavoprotein + CO2 (R02488, EC 1.3.8.6). Catalysed by glutaryl-CoA dehydrogenase: 139822325.
9) Crotonoyl-CoA <=> (S)-3-Hydroxybutanoyl-CoA. Reaction R03026 (Echs1, Mtpalpha), as in step 26 of reaction sequence 2.
10) (S)-3-Hydroxybutanoyl-CoA <=> Acetoacetyl-CoA. Reaction R01975.

Reaction sequence 57 (genes listed for only part of it)
1) GTP <=> Formamidopyrimidine nucleoside triphosphate. Reaction R00428 (139817330), as in step 1 of reaction sequence 17.
2) Formamidopyrimidine nucleoside triphosphate <=> 2,5-Diaminopyrimidine nucleoside triphosphate. Reaction R05046 (139817330), as in step 2 of reaction sequence 17.
3) 2,5-Diaminopyrimidine nucleoside triphosphate <=> 2,5-Diamino-6-(5'-triphosphoryl-3',4'-trihydroxy-2'-oxopentyl)-amino-4-oxopyrimidine. Reaction R05048 (139817330), as in step 3 of reaction sequence 17.
4) 2,5-Diamino-6-(5'-triphosphoryl-3',4'-trihydroxy-2'-oxopentyl)-amino-4-oxopyrimidine <=> 7,8-Dihydroneopterin 3'-triphosphate. Reaction R04639 (139817330), as in step 4 of reaction sequence 17.
5) 7,8-Dihydroneopterin 3'-triphosphate <=> Dihydroneopterin phosphate. Reaction R04638.
6) Dihydroneopterin phosphate <=> 7,8-Dihydroneopterin. Reaction R04621.
Alternative to steps 5-6: 7,8-Dihydroneopterin 3'-triphosphate <=> 7,8-Dihydroneopterin. 7,8-Dihydroneopterin 3'-triphosphate + 3 H2O <=> 7,8-Dihydroneopterin + 3 Orthophosphate (R04620, EC 3.1.3.1). Catalysed by alkaline phosphatase: 139814276, 139815236, 139817715, 139817716.
7) 7,8-Dihydroneopterin <=> 6-(Hydroxymethyl)-7,8-dihydropterin. Reaction R03504.
8) 6-(Hydroxymethyl)-7,8-dihydropterin <=> 6-Hydroxymethyl-7,8-dihydropterin diphosphate. Reaction R03503.
9) From the product of step 7: 6-(Hydroxymethyl)-7,8-dihydropterin <=> Dihydropteroate. Reaction R03066.
10) From the product of step 8: 6-Hydroxymethyl-7,8-dihydropterin diphosphate <=> Dihydropteroate. Reaction R03067.
11) Dihydropteroate <=> Dihydrofolate. ATP + Dihydropteroate + L-Glutamate <=> ADP + Orthophosphate + Dihydrofolate (R02237, EC 6.3.2.17). Catalysed by folylpolyglutamate synthase: Fpgs1 (139808535).
12) Dihydrofolate <=> Tetrahydrofolate. Tetrahydrofolate + NAD+ <=> Dihydrofolate + NADH + H+ (R00936, EC 1.5.1.3). Catalysed by dihydrofolate reductase: Dhfr (139812805). Alternatively: Tetrahydrofolate + NADP+ <=> Dihydrofolate + NADPH + H+ (R00939, EC 1.5.1.3). Catalysed by dihydrofolate reductase: Dhfr.

Reaction sequence 58 (genes listed for only part of it)
1) 1-Phosphatidyl-D-myo-inositol <=> (GlcNAc)1 (Ino-P)1. UDP-N-acetyl-D-glucosamine + 1-Phosphatidyl-D-myo-inositol <=> UDP + G00143 (R05916, EC 2.4.1.198). Catalysed by phosphatidylinositol N-acetylglucosaminyltransferase subunit A: Pig-a (139812041); phosphatidylinositol N-acetylglucosaminyltransferase subunit C: Pig-c (139808391); phosphatidylinositol N-acetylglucosaminyltransferase subunit Q: Pig-q (139822600); phosphatidylinositol N-acetylglucosaminyltransferase subunit P: Pig-p (139816775).
2) (GlcNAc)1 (Ino-P)1 <=> (GlcN)1 (Ino-P)1. G00143 + H2O <=> G00144 + Acetate (R05917, EC 3.5.1.89). Catalysed by N-acetylglucosaminylphosphatidylinositol deacetylase: Pig-l (139817155).
3) (GlcN)1 (Ino-P)1 <=> (GlcN)1 (Ino(acyl)-P)1. Reaction R05918.
4) (GlcN)1 (Ino(acyl)-P)1 <=> (GlcN)1 (Ino(acyl)-P)1 (Man)1. Dolichyl phosphate D-mannose + G00145 <=> Dolichyl phosphate + G00146 (R05919, EC 2.4.1.-). Catalysed by GPI mannosyltransferase 1 subunit M: 139818415; GPI mannosyltransferase 1 subunit X: 139818606.
5) (GlcN)1 (Ino(acyl)-P)1 (Man)1 <=> (GlcN)1 (Ino(acyl)-P)1 (Man)2. G00146 + Dolichyl phosphate D-mannose <=> G13128 + Dolichyl phosphate (R12350, EC 2.4.1.-). Catalysed by GPI mannosyltransferase 2: Pig-v (139814057).
6) (GlcN)1 (Ino(acyl)-P)1 (Man)2 <=> (GlcN)1 (Ino(acyl)-P)1 (Man)2 (EtN)1 (P)1. G13128 + Phosphatidylethanolamine <=> G00148 + 1,2-Diacyl-sn-glycerol (R12351, EC 2.7.-.-). Catalysed by GPI ethanolamine phosphate transferase 1: 139813641.
7) (GlcN)1 (Ino(acyl)-P)1 (Man)2 (EtN)1 (P)1 <=> (GlcN)1 (Ino(acyl)-P)1 (Man)3 (EtN)1 (P)1. Dolichyl phosphate D-mannose + G00148 <=> Dolichyl phosphate + G00149 (R05922, EC 2.4.1.-). Catalysed by GPI mannosyltransferase 3: Pig-b (139821186).
8) (GlcN)1 (Ino(acyl)-P)1 (Man)3 (EtN)1 (P)1 <=> (GlcN)1 (Ino(acyl)-P)1 (Man)3 (EtN)2 (P)2. Phosphatidylethanolamine + G00149 <=> 1,2-Diacyl-sn-glycerol + G13044 (R08107, EC 2.7.-.-). Catalysed by GPI ethanolamine phosphate transferase 2/3 subunit F: Pig-f (139810194); GPI ethanolamine phosphate transferase 3 subunit O: Pig-o (139813633).
9) (GlcN)1 (Ino(acyl)-P)1 (Man)3 (EtN)2 (P)2 <=> (GlcN)1 (Ino(acyl)-P)1 (Man)3 (EtN)3 (P)3. Phosphatidylethanolamine + G13044 <=> 1,2-Diacyl-sn-glycerol + G13152 (R12702, EC 2.7.-.-). Catalysed by GPI ethanolamine phosphate transferase 2/3 subunit F: Pig-f; ethanolamine phosphate transferase 2 subunit G: Pig-g (139821602).

Reaction sequence 59 (genes listed for only part of it)
1) L-Methionine <=> S-Adenosyl-L-methionine. Reaction R00177 (Sam-s), as in step 1 of reaction sequence 26.
2) S-Adenosyl-L-methionine <=> S-Adenosylmethioninamine. S-Adenosyl-L-methionine + H+ <=> S-Adenosylmethioninamine + CO2 (R00178, EC 4.1.1.50). Catalysed by S-adenosylmethionine decarboxylase: Samdc (139821982).
3) S-Adenosylmethioninamine <=> 5'-Methylthioadenosine. S-Adenosylmethioninamine + Putrescine <=> 5'-Methylthioadenosine + Spermidine (R01920, EC 2.5.1.16). Catalysed by spermidine synthase: Spds (139813345).
4) 5'-Methylthioadenosine <=> 5-Methylthio-D-ribose. Reaction R01401.
5) 5-Methylthio-D-ribose <=> S-Methyl-5-thio-D-ribose 1-phosphate. Reaction R04143.
Alternative to steps 4-5: 5'-Methylthioadenosine <=> S-Methyl-5-thio-D-ribose 1-phosphate. 5'-Methylthioadenosine + Orthophosphate <=> Adenine + S-Methyl-5-thio-D-ribose 1-phosphate (R01402, EC 2.4.2.28). Catalysed by 5'-methylthioadenosine phosphorylase: 139820545.
6) S-Methyl-5-thio-D-ribose 1-phosphate <=> S-Methyl-5-thio-D-ribulose 1-phosphate (R04420, EC 5.3.1.23). Catalysed by methylthioribose-1-phosphate isomerase: 139820185.
7) S-Methyl-5-thio-D-ribulose 1-phosphate <=> 2,3-Diketo-5-methylthiopentyl-1-phosphate. Reaction R07392.
8) 2,3-Diketo-5-methylthiopentyl-1-phosphate <=> 2-Hydroxy-3-keto-5-methylthiopentenyl-1-phosphate. Reaction R07393.
9) 2-Hydroxy-3-keto-5-methylthiopentenyl-1-phosphate <=> 1,2-Dihydroxy-5-(methylthio)pent-1-en-3-one. Reaction R07394.

The pathway described above: Metabolic pathways - Temnothorax longispinosus
KEGG pathway tln01100
